Glyoxylate and dicarboxylate metabolism in Cyanothece sp. (strain PCC 8802)
Subsystem of Path2Models BMID000000141964, a genome-scale metabolic model of Cyanothece sp. (strain PCC 8802). It holds 25 reactions and 36 genes.
The model assigns no subsystems; reactions are grouped by the KEGG pathway of their KEGG reaction, so a group may be only a fragment of its pathway. Arrows are two-way because the pipeline did not curate directions.

1. isocitrate hydro-lyase (cis-aconitate-forming) (MNXR30609_i), EC 4.2.1.3
   H2O + cis-aconitate(3-) ⇌ isocitrate(3-)  (intracellular)
   Genes: Cyan8802_1908
   KEGG R01900

2. citrate hydro-lyase (cis-aconitate-forming) (MNXR443_i), EC 4.2.1.3, 4.2.1.4
   H2O + cis-aconitate(3-) ⇌ citrate  (intracellular)
   Genes: Cyan8802_1908 or MetaCyc_GJC3_1920_MONOMER
   KEGG R01325

3. acetyl-CoA:oxaloacetate C-acetyltransferase (thioester-hydrolysing) (MNXR1298_i), EC 2.3.3.1, 2.3.3.3, 4.1.3.7
   H2O + acetyl-CoA(4-) + oxaloacetate ⇌ H(+) + CoA + citrate  (intracellular)
   Genes: Cyan8802_1408 or MetaCyc_GJC3_1417_MONOMER
   KEGG R00351

4. L-Glutamate:ammonia ligase (ADP-forming) (MNXR32767_i), EC 6.3.1.2
   H(+) + L-glutamine zwitterion + ADP + phosphate ⇌ NH4(+) + ATP + L-glutamate  (intracellular)
   Genes: Cyan8802_0837 or Cyan8802_1461 or Cyan8802_2670 or MetaCyc_GJC3_842_MONOMER
   KEGG R00253

5. Glycine:2-oxoglutarate aminotransferase (MNXR33777_i), EC 2.6.1.4, 2.6.1.44
   2-oxoglutarate + glycine ⇌ glyoxylate + L-glutamate  (intracellular)
   Genes: Cyan8802_3847
   KEGG R00372

6. L-glutamate:ferredoxin oxidoreductase (transaminating) (MNXR35431_i), EC 1.4.7.1
   2 H(+) + 2 reduced ferredoxin + 2-oxoglutarate + L-glutamine zwitterion ⇌ 2 oxidized ferredoxin + 2 L-glutamate  (intracellular)
   Genes: Cyan8802_3782 or MetaCyc_GJC3_3828_MONOMER
   KEGG R00021

7. L-Serine:glyoxylate aminotransferase (MNXR5465_i), EC 2.6.1.45
   L-serine + glyoxylate ⇌ glycine + 3-hydroxypyruvate  (intracellular)
   Genes: Cyan8802_3847 or Cyan8802_0782
   KEGG R00588

8. 5,10-Methylenetetrahydrofolate:glycine hydroxymethyltransferase (MNXR2619_i), EC 2.1.2.1
   (6R)-5,10-methylenetetrahydrofolate + H2O + glycine ⇌ L-serine + (6S)-5,6,7,8-tetrahydrofolate  (intracellular)
   Genes: Cyan8802_0782 or Cyan8802_3874 or MetaCyc_GJC3_786_MONOMER
   KEGG R00945

9. 10-Formyltetrahydrofolate amidohydrolase (MNXR2317_i), EC 3.5.1.10
   H2O + 10-formyltetrahydrofolate(2-) ⇌ H(+) + formate + (6S)-5,6,7,8-tetrahydrofolate  (intracellular)
   Genes: Cyan8802_4436 or MetaCyc_GJC3_4486_MONOMER
   KEGG R00944

10. N-Formyl-L-aspartate amidohydrolase (MNXR6633_i), EC 3.5.1.15, 3.5.1.8
   H2O + N-formyl-L-aspartate(2-) ⇌ formate + L-aspartate(1-)  (intracellular)
   Genes: Cyan8802_0370
   KEGG R00526

11. N-Formyl-L-kynurenine amidohydrolase (MNXR2258_i), EC 3.5.1.9
   H(+) + L-kynurenine zwitterion + formate ⇌ N-formyl-L-kynurenine zwitterion + H2O  (intracellular)
   Genes: Cyan8802_0047
   KEGG R01959

12. Formate:NAD+ oxidoreductase (MNXR2200_i), EC 1.2.1.2
   formate + NAD(+) ⇌ NADH(2-) + CO(2)  (intracellular)
   Genes: MetaCyc_GJC3_560_MONOMER
   KEGG R00519

13. glycine synthase (MNXR2758_i), EC 1.4.4.2, 1.8.1.4, 2.1.2.10
   glycine + (6S)-5,6,7,8-tetrahydrofolate + NAD(+) ⇌ NADH(2-) + CO(2) + NH4(+) + (6R)-5,10-methylenetetrahydrofolate  (intracellular)
   Genes: Cyan8802_1300 or Cyan8802_3874 or MetaCyc_GJC3_3921_MONOMER
   KEGG R01221

14. (S)-malate:NAD+ oxidoreductase (MNXR3464_i), EC 1.1.1.299, 1.1.1.37, 1.1.1.38
   H(+) + NADH(2-) + oxaloacetate ⇌ NAD(+) + (S)-malate  (intracellular)
   Genes: Cyan8802_0539
   KEGG R00342

15. Glycolate:NAD+ oxidoreductase (MNXR2759_i), EC 1.1.1.26, 1.1.1.29, 1.1.1.79
   H(+) + NADH(2-) + glyoxylate ⇌ glycolate + NAD(+)  (intracellular)
   Genes: Cyan8802_3073 or Cyan8802_0851 or Cyan8802_1980 or Cyan8802_1981 or MetaCyc_GJC3_3100_MONOMER
   KEGG R00717

16. Glycolate:oxygen 2-oxidoreductase (MNXR2764_i), EC 1.1.3.-, 1.1.3.15
   hydrogen peroxide + glyoxylate ⇌ glycolate + dioxygen  (intracellular)
   Genes: Cyan8802_0851 or Cyan8802_1980 or Cyan8802_1981 or Cyan8802_3073
   KEGG R00475

17. 2-Phosphoglycolate phosphohydrolase (MNXR4193_i), EC 3.1.3.18
   H2O + 2-phosphonatoglycolate(3-) ⇌ glycolate + phosphate  (intracellular)
   Genes: Cyan8802_1857 or Cyan8802_3209
   KEGG R01334

18. glycolate:NADP+ oxidoreductase (MNXR2760_i), EC 1.1.1.26, 1.1.1.79
   H(+) + NADPH + glyoxylate ⇌ glycolate + NADP(+)  (intracellular)
   Genes: Cyan8802_0851 or Cyan8802_1980 or Cyan8802_1981 or Cyan8802_3073
   KEGG R00465

19. glycolate:acceptor 2-oxidoreductase (MNXR56637_i), EC 1.1.99.14
   AH2 + glyoxylate ⇌ glycolate + an oxidized electron acceptor  (intracellular)
   Genes: Cyan8802_0851 or Cyan8802_1980 or Cyan8802_1981 or Cyan8802_3073
   KEGG R00476

20. D-Glycerate:NADP+ 2-oxidoreductase (MNXR3016_i), EC 1.1.1.79, 1.1.1.81, 1.1.1.92
   H(+) + 3-hydroxypyruvate + NADPH ⇌ D-glycerate + NADP(+)  (intracellular)
   Genes: Cyan8802_3073
   KEGG R01392

21. ATP:(R)-glycerate 3-phosphotransferase (MNXR2756_i), EC 2.7.1.31
   H(+) + 3-phospho-D-glycerate + ADP ⇌ D-glycerate + ATP  (intracellular)
   Genes: Cyan8802_1967
   KEGG R01514

22. D-Glycerate:NAD+ 2-oxidoreductase (MNXR2769_i), EC 1.1.1.26, 1.1.1.29, 1.1.1.79, 1.1.1.81
   H(+) + NADH(2-) + 3-hydroxypyruvate ⇌ D-glycerate + NAD(+)  (intracellular)
   Genes: Cyan8802_3073
   KEGG R01388

23. D-Ribulose 1,5-bisphosphate oxygenase (MNXR13127_i), EC 4.1.1.-, 4.1.1.39
   2 H(+) + 3-phospho-D-glycerate + 2-phosphonatoglycolate(3-) ⇌ D-ribulose 1,5-bisphosphate(4-) + dioxygen  (intracellular)
   Genes: Cyan8802_1628 or Cyan8802_1630 or Cyan8802_0431 or Cyan8802_2805 or Cyan8802_2927
   KEGG R03140

24. hydrogen-peroxide:hydrogen-peroxide oxidoreductase (MNXR1045_i), EC 1.11.1.21, 1.11.1.6
   2 H2O + dioxygen ⇌ 2 hydrogen peroxide  (intracellular)
   KEGG R00009

25. 4-hydroxy-2-oxoglutarate glyoxylate-lyase (pyruvate-forming) (MNXR1487_i), EC 4.1.1.3, 4.1.2.14, 4.1.3.16
   pyruvate + glyoxylate ⇌ 4-hydroxy-2-oxoglutarate(2-)  (intracellular)
   Genes: Cyan8802_4401
   KEGG R00470